One subsystem of The Consensus Genome-Scale Metabolic Model of Yeast (hongzhonglu/digital_cell_course), a genome-scale metabolic model of Saccharomyces cerevisiae S288C: 28 reactions and 4 genes.

1. 1D-myo-inositol 1-phosphate transport
   1D-myo-inositol 1-phosphate [endoplasmic reticulum] ⇌ 1D-myo-inositol 1-phosphate [cytoplasm]
   MetaNetX MNXR101573

2. ADP transport
   ADP [cytoplasm] ⇌ ADP [endoplasmic reticulum]
   MetaNetX MNXR95484

3. ATP transport
   ATP [cytoplasm] ⇌ ATP [endoplasmic reticulum]
   MetaNetX MNXR96140

4. CO2 transport
   CO2 [cytoplasm] ⇌ CO2 [endoplasmic reticulum]
   MetaNetX MNXR96810

5. coenzyme A transport
   CoA [cytoplasm] ⇌ CoA [endoplasmic reticulum]
   MetaNetX MNXR96815

6. dolichol phosphate transport
   dolichyl phosphate [cytoplasm] ⇌ dolichyl phosphate [endoplasmic reticulum]

7. ergosta-5,6,22,24,(28)-tetraen-3beta-ol transport
   ergosta-5,7,22,24(28)-tetraen-3beta-ol [cytoplasm] ⇌ ergosta-5,7,22,24(28)-tetraen-3beta-ol [endoplasmic reticulum]
   MetaNetX MNXR97951

8. ergosterol transport
   ergosterol [endoplasmic reticulum] ⇌ ergosterol [cytoplasm]
   MetaNetX MNXR97950

9. H+ diffusion
   H+ [cytoplasm] ⇌ H+ [endoplasmic reticulum]
   MetaNetX MNXR100765

10. hexacosanoyl-CoA transport
   hexacosanoyl-CoA [cytoplasm] ⇌ hexacosanoyl-CoA [endoplasmic reticulum]
   MetaNetX MNXR124347

11. mannan transport
   mannan [cytoplasm] ⇌ mannan [endoplasmic reticulum]
   MetaNetX MNXR101396

12. NADP(+) transport
   NADP(+) [cytoplasm] ⇌ NADP(+) [endoplasmic reticulum]
   MetaNetX MNXR101896

13. NADPH transport
   NADPH [cytoplasm] ⇌ NADPH [endoplasmic reticulum]
   MetaNetX MNXR101894

14. O2 transport
   oxygen [cytoplasm] ⇌ oxygen [endoplasmic reticulum]
   MetaNetX MNXR102090

15. palmitoyl-CoA transport
   palmitoyl-CoA [cytoplasm] ⇌ palmitoyl-CoA [endoplasmic reticulum]
   MetaNetX MNXR103046

16. squalene transport
   squalene [cytoplasm] ⇌ squalene [endoplasmic reticulum]
   MetaNetX MNXR104530

17. squalene-2,3-epoxide transport
   (S)-2,3-epoxysqualene [endoplasmic reticulum] ⇌ (S)-2,3-epoxysqualene [cytoplasm]
   MetaNetX MNXR104505

18. tetracosanoyl-CoA transport
   tetracosanoyl-CoA [cytoplasm] ⇌ tetracosanoyl-CoA [endoplasmic reticulum]
   MetaNetX MNXR137463

19. water diffusion
   H2O [cytoplasm] ⇌ H2O [endoplasmic reticulum]
   Genes: AQY2 [YLL052C] or AQY1 [YPR192W]
   MetaNetX MNXR98641

20. long-chain base transport
   long-chain base backbone [endoplasmic reticulum] → long-chain base backbone [cytoplasm]
   Note: pseudo-reaction part of the SLIMEr formalism (PR #112); units in mg/gDWh

21. long-chain base phosphate transport
   long-chain base phosphate backbone [endoplasmic reticulum] → long-chain base phosphate backbone [cytoplasm]
   Note: pseudo-reaction part of the SLIMEr formalism (PR #112); units in mg/gDWh

22. Manganese-transporting ATPase 1 (EC 3.6.3.-)
   ATP [cytoplasm] + H2O [cytoplasm] + Mn(2+) [cytoplasm] ⇌ ADP [cytoplasm] + H+ [cytoplasm] + phosphate [cytoplasm] + Mn(2+) [endoplasmic reticulum]
   Genes: SPF1 [YEL031W]
   Note: added after new annotation (PR #142)

23. Putative sulfate transporter YPR003C
   sulphate [cytoplasm] ⇌ sulphate [endoplasmic reticulum]
   Genes: YPR003C
   Note: added after new annotation (PR #142)

24. acetate transport
   acetate [cytoplasm] ⇌ acetate [endoplasmic reticulum]
   MetaNetX MNXR95431
   Note: added after Gapfilling (PR #185); rhea:27814; unknown transporter

25. O-phosphoethanolamine transport
   H+ [cytoplasm] + O-phosphoethanolamine [cytoplasm] ⇌ H+ [endoplasmic reticulum] + O-phosphoethanolamine [endoplasmic reticulum]
   MetaNetX MNXR135002
   Note: added after Gapfilling (PR #185); seed:rxn05716; unknown transporter

26. UMP transport
   UMP [cytoplasm] ⇌ UMP [endoplasmic reticulum]
   MetaNetX MNXR105127
   Note: added after Gapfilling (PR #185); rhea:27926; unknown transporter

27. glutathione transport
   glutathione [cytoplasm] ⇌ glutathione [endoplasmic reticulum]
   MetaNetX MNXR100449
   Note: added after Gapfilling (PR #185); seed:rxn08677; unknown transporter

28. UDP-D-glucose transport
   UDP-D-glucose [cytoplasm] ⇌ UDP-D-glucose [endoplasmic reticulum]
   MetaNetX MNXR105071
   Note: added after Gapfilling (PR #185); seed:rxn09353; unknown transporter

Genes: AQY2, AQY1, SPF1, YPR003C

Subsystem: Transport [c, er]